SRR9275175.asm1 (Gibbons-Lab/2021_microbiome_course_data): Nucleotides and nucleic acids
Organism: an organism or community that the file does not name
6 reactions and 3 genes.
The model file names no subsystems; reactions are grouped by the subsystem or pathway that their identifiers have in BiGG, VMH, KEGG or MetaCyc, so a group may be only a fragment of its pathway.

reaction | equation | compartment | EC | gene rule | PMID
3  nucleotidase  3  AMP | 3 AMP + H2O <-> Adenosine + Phosphate | cytosol | 3.1.3.6 | k141_122_169 | -
3  nucleotidase  3  UMP | 3 UMP + H2O <-> Phosphate + Uridine | cytosol | 3.1.3.6 | k141_122_169 | -
3  nucleotidase  3  cMP | 3 CMP + H2O <-> Cytidine + Phosphate | cytosol | 3.1.3.6 | k141_122_169 | -
3  nucleotidase  guanosine 3  phosphate | Guanosine 3 phosphate + H2O <-> Guanosine + Phosphate | cytosol | 3.1.3.6 | k141_122_169 | -
Deoxycytidine kinase | ATP + Deoxycytidine -> ADP + DCMP + H+ | cytosol | 2.7.1.145, 2.7.1.213, 2.7.1.74 | k141_15_10 | -
Phosphoribosylformylglycinamidine synthase | ATP + N2-Formyl-N1-(5-phospho-D-ribosyl)glycinamide + L-Glutamine + H2O -> ADP + 2-(Formamido)-N1-(5-phospho-D-ribosyl)acetamidine + L-Glutamate + 2 H+ + Phosphate | cytosol | 6.3.5.3 | k141_41_146 | -